One subsystem of SRR9220300.asm1 (Gibbons-Lab/2021_microbiome_course_data), a genome-scale metabolic model of an organism or community that the file does not name: 83 reactions and 44 genes.
The model file names no subsystems; reactions are grouped by the subsystem or pathway that their identifiers have in BiGG, VMH, KEGG or MetaCyc, so a group may be only a fragment of its pathway.

1. Adenine deaminase, EC 3.5.4.2
   Adenine + H2O + H+ => Hypoxanthine + Ammonium  (cytosol)
   Genes: k141_54_63

2. Hypoxanthine phosphoribosyltransferase (Hypoxanthine), EC 2.4.2.8
   Hypoxanthine + 5-Phospho-alpha-D-ribose 1-diphosphate => IMP + Diphosphate  (cytosol)
   Genes: k141_22_102

3. Purine-nucleoside phosphorylase (Inosine), EC 2.4.2.1, 2.4.2.15
   Inosine + Phosphate <=> Hypoxanthine + Alpha-D-Ribose 1-phosphate  (cytosol)

4. Purine-nucleoside phosphorylase (Deoxyinosine), EC 2.4.2.1, 2.4.2.4
   Deoxyinosine + Phosphate <=> 2-Deoxy-D-ribose 1-phosphate + Hypoxanthine  (cytosol)

5. Thymidine phosphorylase, EC 2.4.2.2, 2.4.2.4
   Phosphate + Thymidine <=> 2-Deoxy-D-ribose 1-phosphate + Thymine  (cytosol)

6. Pyrimidine-nucleoside phosphorylase (uracil), EC 2.4.2.2, 2.4.2.3
   Phosphate + Uridine <=> Alpha-D-Ribose 1-phosphate + Uracil  (cytosol)

7. Dihydrouracil dehydrogenase (NAD), EC 1.3.1.1
   5,6-dihydrouracil + Nicotinamide adenine dinucleotide <=> H+ + Nicotinamide adenine dinucleotide - reduced + Uracil  (cytosol)
   Genes: k141_67_14

8. Uracil phosphoribosyltransferase, EC 2.4.2.9
   5-Phospho-alpha-D-ribose 1-diphosphate + Uracil => Diphosphate + UMP  (cytosol)
   Genes: k141_49_15

9. UMP kinase, EC 2.7.4.14, 2.7.4.22, 2.7.4.4
   ATP + UMP <=> ADP + UDP  (cytosol)
   Genes: k141_11_22 or k141_6_22 or (k141_11_22 and k141_6_22)

10. Adenylate kinase, EC 2.7.4.3
   AMP + ATP <=> 2 ADP  (cytosol)
   Genes: k141_22_24

11. Adentylate kinase (GTP), EC 2.7.4.10, 2.7.4.4
   AMP + GTP <=> ADP + GDP  (cytosol)
   Genes: k141_22_24

12. Adenylate cyclase, EC 4.6.1.1
   ATP => CAMP + Diphosphate  (cytosol)
   Genes: k141_57_65

13. 3',5'-cyclic-nucleotide phosphodiesterase, EC 3.1.4.17, 3.1.4.53
   CAMP + H2O => AMP + H+  (cytosol)

14. Adenosine kinase, EC 2.7.1.20, 2.7.1.74
   Adenosine + ATP => ADP + AMP + H+  (cytosol)
   Genes: k141_22_24

15. ADPribose diphosphatase, EC 3.6.1.13
   ADPribose + H2O => AMP + 2 H+ + Alpha-D-Ribose 5-phosphate  (cytosol)
   Genes: k141_37_12 or k141_47_26

16. Adenine phosphoribosyltransferase, EC 2.4.2.7, 2.4.2.8
   Adenine + 5-Phospho-alpha-D-ribose 1-diphosphate => AMP + Diphosphate  (cytosol)
   Genes: k141_11_30 or k141_22_102

17. Ap4A synthetase, EC 2.7.7
   2 ATP + H+ => P1,P4-Bis(5'-adenosyl) tetraphosphate + Diphosphate  (cytosol)
   Genes: k141_22_73

18. Ap4A hydrolase, EC 3.6.1.41
   P1,P4-Bis(5'-adenosyl) tetraphosphate + H2O => 2 ADP + 2 H+  (cytosol)

19. ATP amine hydrolysis (spontaneous), EC 3.5.4.17, 3.5.4.18
   ATP + H2O + H+ => ITP + Ammonium  (cytosol)
   Genes: none (spontaneous)

20. Adentylate kinase (ITP)
   AMP + ITP <=> ADP + IDP  (cytosol)
   Genes: k141_22_24

21. Nucleoside triphosphate pyrophosphorylase (itp), EC 3.6.1.-, 3.6.1.8, 3.6.1.9
   H2O + ITP => H+ + IMP + Diphosphate  (cytosol)
   Genes: k141_57_120 or k141_72_144

22. Cytosine deaminase, EC 3.5.4.1
   Cytosine + H2O + H+ => Ammonium + Uracil  (cytosol)
   Genes: k141_14_6 or k141_27_28

23. Cytidylate kinase (CMP), EC 2.7.4.14, 2.7.4.25
   ATP + CMP <=> ADP + CDP  (cytosol)
   Genes: k141_11_22

24. Nucleoside-diphosphate kinase (ATP:CDP), EC 2.7.4.6
   ATP + CDP <=> ADP + CTP  (cytosol)
   Genes: k141_22_24

25. Nucleoside-triphosphatase (CTP), EC 3.6.1.15, 3.6.1.5
   CTP + H2O => CDP + H+ + Phosphate  (cytosol)
   Genes: k141_72_143

26. Pyruvate kinase(4), EC 2.7.1.40
   CDP + H+ + Phosphoenolpyruvate => CTP + Pyruvate  (cytosol)
   Genes: k141_37_11

27. Nucleoside triphosphate pyrophosphorylase (ctp), EC 3.6.1.65, 3.6.1.8, 3.6.1.9
   CTP + H2O => CMP + H+ + Diphosphate  (cytosol)
   Genes: k141_54_68

28. Ribonucleoside triphosphate reductase  CTP, EC 1.17.4.2
   CTP + Reduced thioredoxin => DCTP + H2O + Oxidized thioredoxin  (cytosol)
   Genes: k141_25_10 or k141_63_58 or (k141_25_10 and k141_25_9)

29. DCTP deaminase, EC 3.5.4.13
   DCTP + H2O + H+ => DUTP + Ammonium  (cytosol)
   Genes: k141_14_2

30. DUTP diphosphatase, EC 3.6.1.-, 3.6.1.23, 3.6.1.9
   DUTP + H2O => DUMP + H+ + Diphosphate  (cytosol)
   Genes: k141_57_120 or k141_72_144 or k141_9_21

31. Thymidylate synthase, EC 2.1.1.45
   DUMP + 5,10-Methylenetetrahydrofolate => 7,8-Dihydrofolate + DTMP  (cytosol)
   Genes: k141_22_85

32. DTMP kinase, EC 2.7.4.12, 2.7.4.13, 2.7.4.9
   ATP + DTMP <=> ADP + DTDP  (cytosol)
   Genes: k141_51_58

33. Nucleoside-diphosphate kinase (ATP:dTDP), EC 2.7.4.6
   ATP + DTDP <=> ADP + DTTP  (cytosol)
   Genes: k141_22_24

34. Uridylate kinase (dUMP), EC 2.7.4.13, 2.7.4.4, 2.7.4.9
   ATP + DUMP <=> ADP + DUDP  (cytosol)
   Genes: k141_11_22 or k141_51_58 or k141_6_22

35. Nucleoside-diphosphate kinase (ATP:dUDP), EC 2.7.4.6
   ATP + DUDP <=> ADP + DUTP  (cytosol)
   Genes: k141_22_24

36. Nucleoside-diphosphate kinase (ATP:dCDP), EC 2.7.4.6
   ATP + DCDP <=> ADP + DCTP  (cytosol)
   Genes: k141_22_24

37. Nucleoside triphosphate pyrophosphorylase (dctp), EC 3.6.1.12, 3.6.1.65, 3.6.1.9
   DCTP + H2O => DCMP + H+ + Diphosphate  (cytosol)
   Genes: k141_54_68

38. Cytidylate kinase (dCMP), EC 2.7.4.13, 2.7.4.14, 2.7.4.25
   ATP + DCMP <=> ADP + DCDP  (cytosol)
   Genes: k141_11_22

39. Ribonucleoside-triphosphate reductase (CTP) (flavodoxin)
   CTP + Flavodoxin (reduced) - obsolete => DCTP + Flavodoxin (oxidized) - obsolete + H2O  (cytosol)
   Genes: k141_25_10 or (k141_25_10 and k141_25_9)

40. Ribonucleoside-diphosphate reductase (CDP), EC 1.17.4.1
   CDP + Reduced thioredoxin => DCDP + H2O + Oxidized thioredoxin  (cytosol)
   Genes: k141_63_58 or k141_76_5 or (k141_76_3 and k141_76_5) or (k141_76_3 and k141_76_5 and k141_76_6)

41. Ribonucleoside-diphosphate reductase (CDP) (glutaredoxin)
   CDP + Glutaredoxin (reduced) => DCDP + Glutaredoxin (oxidized) + H2O  (cytosol)
   Genes: k141_76_3 and k141_76_5

42. Deoxyadenylate kinase, EC 2.7.4.11, 2.7.4.13, 2.7.4.3
   ATP + DAMP <=> ADP + DADP  (cytosol)
   Genes: k141_22_24

43. Nucleoside-diphosphate kinase (ATP:dADP), EC 2.7.4.6
   ATP + DADP <=> ADP + DATP  (cytosol)
   Genes: k141_22_24

44. DATP amine hydrolysis (spontaneous)
   DATP + H2O + H+ => DITP(4-) + Ammonium  (cytosol)
   Genes: none (spontaneous)

45. Nucleoside triphosphate pyrophosphorylase (ditp), EC 3.6.1.-, 3.6.1.66
   DITP(4-) + H2O => DIMP C10H12N4O7P + H+ + Diphosphate  (cytosol)
   Genes: k141_57_120 or k141_72_144

46. 5'-nucleotidase (dIMP)
   DIMP C10H12N4O7P + H2O => Deoxyinosine + Phosphate  (cytosol)

47. Diguanylate cyclase
   2 GTP => Cyclic diguanosine monophosphate + 2 Diphosphate  (cytosol)
   Genes: k141_27_1 or k141_27_7 or k141_72_110 or k141_72_111

48. GTP diphosphohydrolase, EC 3.6.1.5
   GTP + 2 H2O => GMP + 2 H+ + 2 Phosphate  (cytosol)
   Genes: k141_9_20

49. Guanylate kinase (GMP:ATP), EC 2.7.4.8
   ATP + GMP <=> ADP + GDP  (cytosol)
   Genes: k141_15_38

50. GTP amine hydrolysis (spontaneous)
   GTP + H2O + H+ => Ammonium + XTP  (cytosol)
   Genes: none (spontaneous)

51. Nucleoside triphosphate pyrophosphorylase (xtp), EC 3.6.1.-, 3.6.1.66
   H2O + XTP => H+ + Diphosphate + Xanthosine 5'-phosphate  (cytosol)
   Genes: k141_57_120 or k141_72_144

52. Guanine deaminase, EC 3.5.4.3
   Guanine + H2O + H+ => Ammonium + Xanthine  (cytosol)
   Genes: k141_14_6

53. Xanthine phosphoribosyltransferase, EC 2.4.2.22, 2.4.2.8
   5-Phospho-alpha-D-ribose 1-diphosphate + Xanthine => Diphosphate + Xanthosine 5'-phosphate  (cytosol)
   Genes: k141_22_102 or k141_57_79

54. Guanine phosphoribosyltransferase, EC 2.4.2.22, 2.4.2.7, 2.4.2.8
   Guanine + 5-Phospho-alpha-D-ribose 1-diphosphate => GMP + Diphosphate  (cytosol)
   Genes: k141_11_30 or k141_22_102

55. Inosine hydrolase, EC 3.2.2.1, 3.2.2.2, 3.2.2.8
   H2O + Inosine => Hypoxanthine + D-Ribose  (cytosol)
   Genes: k141_68_13 or k141_72_119

56. Linear diguanylate phosphodiesterase
   5-Phosphoguanylyl(3->5)guanosine + H2O => 2 GMP + H+  (cytosol)

57. Nucleoside-diphosphate kinase (ATP:GDP), EC 2.7.4.6
   ATP + GDP <=> ADP + GTP  (cytosol)
   Genes: k141_22_24

58. Nucleoside-diphosphate kinase (ATP:UDP), EC 2.7.4.6
   ATP + UDP <=> ADP + UTP  (cytosol)
   Genes: k141_22_24

59. Nucleoside triphosphate pyrophosphorylase (utp), EC 3.6.1.8, 3.6.1.9
   H2O + UTP => H+ + Diphosphate + UMP  (cytosol)
   Genes: k141_57_120 or k141_72_144

60. Ribonucleoside triphosphate reductase  UTP, EC 1.17.4.2
   Reduced thioredoxin + UTP => DUTP + H2O + Oxidized thioredoxin  (cytosol)
   Genes: k141_25_10 or k141_63_58 or (k141_25_10 and k141_25_9)

61. Ribonucleoside-triphosphate reductase (UTP) (flavodoxin)
   Flavodoxin (reduced) - obsolete + UTP => DUTP + Flavodoxin (oxidized) - obsolete + H2O  (cytosol)
   Genes: k141_25_10 or (k141_25_10 and k141_25_9)

62. Nicotinate-nucleotide adenylyltransferase, EC 2.7.7.1, 2.7.7.18
   ATP + H+ + Nicotinate D-ribonucleotide <=> Deamino-NAD+ + Diphosphate  (cytosol)
   Genes: k141_73_34

63. Nucleoside-triphosphatase (GTP), EC 3.6.1.15, 3.6.1.5, 3.6.5.1, 3.6.5.2, 3.6.5.3, 3.6.5.4, 3.6.5.5, 3.6.5.6
   GTP + H2O => GDP + H+ + Phosphate  (cytosol)
   Genes: k141_22_38 or k141_54_16 or k141_73_103 or (k141_73_102 and k141_73_103)

64. Nucleoside triphosphate pyrophosphorylase (gtp), EC 3.6.1.-, 3.6.1.8, 3.6.1.9
   GTP + H2O => GMP + H+ + Diphosphate  (cytosol)
   Genes: k141_57_120 or k141_72_144 or k141_76_5

65. Nucleoside triphosphate tripolyhydrolase
   GTP + H2O => Guanosine + Inorganic triphosphate  (cytosol)
   Genes: k141_73_154

66. Pyruvate kinase(2), EC 2.7.1.40
   H+ + Phosphoenolpyruvate + UDP => Pyruvate + UTP  (cytosol)
   Genes: k141_37_11

67. Pyruvate kinase(3), EC 2.7.1.40
   GDP + H+ + Phosphoenolpyruvate => GTP + Pyruvate  (cytosol)
   Genes: k141_37_11

68. Ribonucleoside-diphosphate reductase (ADP), EC 1.17.4.1
   ADP + Reduced thioredoxin => DADP + H2O + Oxidized thioredoxin  (cytosol)
   Genes: k141_63_58 or k141_76_5 or (k141_76_3 and k141_76_5) or (k141_76_3 and k141_76_5 and k141_76_6)

69. Ribonucleoside-diphosphate reductase (ADP) (glutaredoxin)
   ADP + Glutaredoxin (reduced) => DADP + Glutaredoxin (oxidized) + H2O  (cytosol)
   Genes: k141_76_3 and k141_76_5

70. Ribonucleoside-diphosphate reductase (GDP), EC 1.17.4.1
   GDP + Reduced thioredoxin => DGDP + H2O + Oxidized thioredoxin  (cytosol)
   Genes: k141_63_58 or k141_76_5 or (k141_76_3 and k141_76_5) or (k141_76_3 and k141_76_5 and k141_76_6)

71. Deoxyguanylate kinase (dGMP:ATP), EC 2.7.4.12, 2.7.4.13, 2.7.4.8
   ATP + DGMP <=> ADP + DGDP  (cytosol)
   Genes: k141_15_38

72. Nucleoside-diphosphate kinase (ATP:dGDP), EC 2.7.4.6
   ATP + DGDP <=> ADP + DGTP  (cytosol)
   Genes: k141_22_24

73. Nucleoside triphosphate pyrophosphorylase (dgtp), EC 3.6.1.-, 3.6.1.19, 3.6.1.9
   DGTP + H2O => DGMP + H+ + Diphosphate  (cytosol)
   Genes: k141_57_120 or k141_72_144

74. Nucleoside triphosphate tripolyhydrolase, EC 3.1.5.1
   DGTP + H2O => Deoxyguanosine + Inorganic triphosphate  (cytosol)
   Genes: k141_73_154

75. Ribonucleoside-diphosphate reductase (GDP) (glutaredoxin)
   GDP + Glutaredoxin (reduced) => DGDP + Glutaredoxin (oxidized) + H2O  (cytosol)
   Genes: k141_76_3 and k141_76_5

76. Ribonucleoside-diphosphate reductase (UDP), EC 1.17.4.1
   Reduced thioredoxin + UDP => DUDP + H2O + Oxidized thioredoxin  (cytosol)
   Genes: k141_63_58 or k141_76_5 or (k141_76_3 and k141_76_5) or (k141_76_3 and k141_76_5 and k141_76_6)

77. Ribonucleoside-diphosphate reductase (UDP) (glutaredoxin)
   Glutaredoxin (reduced) + UDP => DUDP + Glutaredoxin (oxidized) + H2O  (cytosol)
   Genes: k141_76_3 and k141_76_5

78. Ribonucleoside triphosphate reductase  ATP, EC 1.17.4.2
   ATP + Reduced thioredoxin => DATP + H2O + Oxidized thioredoxin  (cytosol)
   Genes: k141_25_10 or k141_63_58 or (k141_25_10 and k141_25_9)

79. Ribonucleoside-triphosphate reductase (ATP) (flavodoxin)
   ATP + Flavodoxin (reduced) - obsolete => DATP + Flavodoxin (oxidized) - obsolete + H2O  (cytosol)
   Genes: k141_25_10 or (k141_25_10 and k141_25_9)

80. Ribonucleoside triphosphate reductase  GTP, EC 1.17.4.2
   GTP + Reduced thioredoxin => DGTP + H2O + Oxidized thioredoxin  (cytosol)
   Genes: k141_25_10 or k141_63_58 or (k141_25_10 and k141_25_9)

81. Ribonucleoside-triphosphate reductase (GTP) (flavodoxin)
   Flavodoxin (reduced) - obsolete + GTP => DGTP + Flavodoxin (oxidized) - obsolete + H2O  (cytosol)
   Genes: k141_25_10 or (k141_25_10 and k141_25_9)

82. Thymidine kinase (ATP:thymidine), EC 2.7.1.145, 2.7.1.21
   ATP + Thymidine => ADP + DTMP + H+  (cytosol)
   Genes: k141_51_58

83. Xanthosine hydrolase, EC 3.2.2.1
   H2O + Xanthosine => D-Ribose + Xanthine  (cytosol)
   Genes: k141_68_13

Genes: k141_54_63, k141_22_24, k141_57_65, k141_37_12, k141_47_26, k141_11_30, k141_22_102, k141_22_73, k141_14_6, k141_27_28, k141_11_22, k141_14_2, k141_15_38, k141_27_1, k141_27_7, k141_72_110, k141_72_111, k141_51_58, k141_67_14, k141_57_120, k141_72_144, k141_9_21, k141_9_20, k141_68_13, k141_72_119, k141_73_34, k141_22_38, k141_54_16, k141_73_103, k141_73_102, k141_72_143, k141_76_5, k141_54_68, k141_73_154, k141_37_11, k141_63_58, k141_76_3, k141_76_6, k141_25_10, k141_25_9, k141_22_85, k141_6_22, k141_49_15, k141_57_79

Subsystem: Nucleotide Salvage Pathway